Organism: Homo sapiens
Category: Metabolic

## Summary
A triglyceride (TG, triacylglycerol, TAG, or triacylglyceride) is an ester derived from glycerol and three fatty acids. Triglycerides are the main constituents of body fat in humans and other animals, as well as vegetable fat. They are also present in the blood to enable the bidirectional transference of adipose fat and blood glucose from the liver, and are a major component of human skin oils. (Wikipedia) De novo biosynthesis of triglycerides is also known as the phosphatidic acid pathway, and it is mainly associated with the liver and adipose tissue. All membrane-localized enzymes are coloured dark green in the image. First, dihydroxyacetone phosphate (or glycerone phosphate) from glycolysis is used by the cytosolic enzyme glycerol-3-phosphate dehydrogenase [NAD(+)] to synthesize sn-glycerol 3-phosphate. Second, the mitochondrial outer membrane enzyme glycerol-3-phosphate acyltransferase esterifies an acyl-group to the sn-1 position of sn-glycerol 3-phosphate to form 1-acyl-sn-glycerol 3-phosphate (lysophosphatidic acid or LPA). The next three steps are localized to the endoplasmic reticulum membrane. The enzyme 1-acyl-sn-glycerol-3-phosphate acyltransferase converts LPA into phosphatidic acid (1,2-diacyl-sn-glycerol 3-phosphate) by esterifying an acyl-group to the sn-2 position of the glycerol backbone. Next, magnesium-dependent phosphatidate phosphatase catalyzes the conversion of phosphatidic acid into diacylglycerol. Last, the enzyme diacylglycerol O-acyltransferase synthesizes triacylglycerol from diacylglycerol and a fatty acyl-CoA.

## Proteins
Glycerol-3-phosphate acyltransferase 1, mitochondrial (GPAM, Q9HCL2); Glycerol-3-phosphate dehydrogenase [NAD(+)], cytoplasmic (GPD1, P21695); 1-acyl-sn-glycerol-3-phosphate acyltransferase alpha (AGPAT1, Q99943); Diacylglycerol O-acyltransferase 1 (DGAT1, O75907); Phosphatidate phosphatase LPIN1 (LPIN1, Q14693)

## Metabolites
Coenzyme A; DG(22:0/i-18:0/0:0); Dihydroxyacetone phosphate; Docosanoyl-CoA; Glycerol 3-phosphate; Hydrogen Ion; Isoheptadecanoyl-CoA; Isooctadecanoyl-CoA; LPA(22:0/0:0); NAD; NADH; PA(22:0/i-18:0); Phosphate; TG(22:0/i-18:0/i-17:0); Water

## Reactions
1. NADH + Dihydroxyacetone phosphate + Hydrogen Ion => NAD + Glycerol 3-phosphate; catalysed by Glycerol-3-phosphate dehydrogenase [NAD(+)], cytoplasmic (GPD1)
2. Docosanoyl-CoA + Glycerol 3-phosphate => Coenzyme A + LPA(22:0/0:0); catalysed by Glycerol-3-phosphate acyltransferase 1, mitochondrial (GPAM)
3. Isooctadecanoyl-CoA + LPA(22:0/0:0) => Coenzyme A + PA(22:0/i-18:0); catalysed by 1-acyl-sn-glycerol-3-phosphate acyltransferase alpha (AGPAT1)
4. PA(22:0/i-18:0) + Water => DG(22:0/i-18:0/0:0) + Phosphate; catalysed by Phosphatidate phosphatase LPIN1 (LPIN1)
5. Isoheptadecanoyl-CoA + DG(22:0/i-18:0/0:0) => Coenzyme A + TG(22:0/i-18:0/i-17:0); catalysed by Diacylglycerol O-acyltransferase 1 (DGAT1)

## Linked pathways
Glycolysis via Dihydroxyacetone phosphate

## References
PMID 18238778, PMID 21873652, PMID 16214399, PMID 8944226, PMID 24549054, PMID 7772607, PMID 14702039, PMID 17974005

Pathway: De Novo Triacylglycerol Biosynthesis TG(22:0/i-18:0/i-17:0) (SMP0036675, PW037577)